SRR9206390.asm1 (Gibbons-Lab/2021_microbiome_course_data): Xylan Metabolism
Organism: an organism or community that the file does not name
4 reactions and 2 genes.
The model file names no subsystems; reactions are grouped by the subsystem or pathway that their identifiers have in BiGG, VMH, KEGG or MetaCyc, so a group may be only a fragment of its pathway.

1. Alpha-glucuronidase, de-branching xylan (GLCURS1)
   H2O + Xylan (4 backbone units, 1 glcur side chain) <=> D-Glucuronate + Xylotetraose  (cytosol)

2. Exo-xylosidase (XYLOS1)
   3 H2O + Xylotetraose <=> 4 D-Xylose  (cytosol)
   Genes: k141_41_15 or k141_41_7

3. Exo-xylosidase (XYLOS2)
   2 H2O + Xylotriose <=> 3 D-Xylose  (cytosol)
   Genes: k141_41_15 or k141_41_7

4. Exo-xylosidase (XYLOS3)
   H2O + Xylobiose <=> 2 D-Xylose  (cytosol)
   Genes: k141_41_15 or k141_41_7